One subsystem of Oscillatoria-nigro-viridis (paromita98/RECONSTRUCTION-OF-GENOME-SCALE-METABOLIC-MODEL), a genome-scale metabolic model of an organism or community that the file does not name: 56 reactions and 4 genes.

reaction | equation | compartment | EC | gene rule | PMID
2,5-dioxopentanoate:NADP+ 5-oxidoreductase | H2O + NADP + 2,5-Dioxopentanoate <=> 2 H+ + 2-Oxoglutarate + NADPH | cytosol | 1.2.1.3, 1.1.1.70 | NC_019729_1_3263747_3262245 or NC_019729_1_6496397_6495135 or NC_019729_1_976207_977715 | -
Acetaldehyde:NAD+ oxidoreductase | H2O + NAD + Acetaldehyde => 2 H+ + NADH + Acetate | cytosol | 1.2.1.3, 1.1.1.70 | NC_019729_1_3263747_3262245 or NC_019729_1_6496397_6495135 or NC_019729_1_976207_977715 | -
3-aminopropanal:NAD+ oxidoreductase | 2 H+ + NADH + beta-Alanine <=> H2O + NAD + 3-Aminopropanal | cytosol | 1.2.1.3, 1.1.1.70 | NC_019729_1_3263747_3262245 or NC_019729_1_6496397_6495135 or NC_019729_1_976207_977715 | -
Butanoate:CoA ligase (AMP-forming) | ATP + CoA + Butyrate => PPi + H+ + AMP + Butyryl-CoA | cytosol | 6.2.1.3 | - | -
Palmitate:CoA ligase (AMP-forming) | ATP + CoA + Palmitate => PPi + H+ + AMP + Palmitoyl-CoA | cytosol | 6.2.1.3 | - | -
D-Glyceraldehyde:NAD+ oxidoreductase | H2O + NAD + D-Glyceraldehyde => 2 H+ + NADH + Glycerate | cytosol | 1.2.1.3, 1.1.1.70 | NC_019729_1_3263747_3262245 or NC_019729_1_6496397_6495135 or NC_019729_1_976207_977715 | -
4-Aminobutyraldehyde:NAD+ oxidoreductase | H2O + NADP + 4-Aminobutanal => 2 H+ + NADPH + GABA | cytosol | 1.2.1.3, 1.1.1.70 | NC_019729_1_3263747_3262245 or NC_019729_1_6496397_6495135 or NC_019729_1_976207_977715 | -
4-aminobutanal:NAD+ 1-oxidoreductase | H2O + NAD + 4-Aminobutanal => 2 H+ + NADH + GABA | cytosol | 1.2.1.3, 1.1.1.70 | NC_019729_1_3263747_3262245 or NC_019729_1_6496397_6495135 or NC_019729_1_976207_977715 | -
Indole-3-acetaldehyde:NAD+ oxidoreductase | H2O + NAD + Indoleacetaldehyde <=> 2 H+ + NADH + Indoleacetate | cytosol | 1.2.1.3, 1.1.1.70 | NC_019729_1_3263747_3262245 or NC_019729_1_6496397_6495135 or NC_019729_1_976207_977715 | -
2-Propyn-1-al:NAD+ oxidoreductase | H2O + NAD + 2-Propyn-1-al <=> 2 H+ + NADH + Propynoate | cytosol | 1.2.1.3, 1.1.1.70 | NC_019729_1_3263747_3262245 or NC_019729_1_6496397_6495135 or NC_019729_1_976207_977715 | -
D-Glucuronolactone:NAD+ oxidoreductase | 2 H2O + NAD + Glucurone => 3 H+ + NADH + D-Glucarate | cytosol | 1.2.1.3, 1.1.1.70 | NC_019729_1_3263747_3262245 or NC_019729_1_6496397_6495135 or NC_019729_1_976207_977715 | -
4-Trimethylammoniobutanal:NAD+ 1-oxidoreductase | H2O + NAD + 4-Trimethylammoniobutanal <=> 2 H+ + NADH + gamma-butyrobetaine | cytosol | 1.2.1.47 | NC_019729_1_3263747_3262245 or NC_019729_1_6496397_6495135 or NC_019729_1_976207_977715 | -
3,4-Dihydroxyphenylacetaldehyde:NAD+ oxidoreductase | H2O + NAD + Protocatechuatealdehyde <=> 2 H+ + NADH + Homoprotocatechuate | cytosol | 1.2.1.3, 1.1.1.70 | NC_019729_1_3263756_3262269 or NC_019729_1_6496397_6495135 or NC_019729_1_976207_977715 | -
(S)-Methylmalonate semialdehyde:NAD+ oxidoreductase | H2O + NAD + 3-Oxo-2-methylpropanoate <=> 2 H+ + NADH + Methylmalonate | cytosol | 1.2.1.3, 1.1.1.70 | NC_019729_1_3263747_3262245 or NC_019729_1_6496397_6495135 or NC_019729_1_976207_977715 | -
Imidazole acetaldehyde:NAD+ oxidoreductase | H2O + NAD + Imidazole acetaldehyde <=> 2 H+ + NADH + 4-Imidazoleacetate | cytosol | 1.2.1.3, 1.1.1.70 | NC_019729_1_3263747_3262245 or NC_019729_1_6496397_6495135 or NC_019729_1_976207_977715 | -
3alpha,7alpha-Dihydroxy-5beta-cholestan-26-al:NAD+ oxidoreductase | H2O + NAD + 3alpha,7alpha-Dihydroxy-5beta-cholestan-26-al <=> 2 H+ + NADH + 3alpha,7alpha-Dihydroxy-5beta-cholestanate | cytosol | 1.2.1.3, 1.1.1.70 | NC_019729_1_3263747_3262245 or NC_019729_1_6496397_6495135 or NC_019729_1_976207_977715 | -
3,4-Dihydroxymandelaldehyde:NAD+ oxidoreductase | H2O + NAD + 3,4-Dihydroxymandelaldehyde <=> 2 H+ + NADH + Dihydroxymandelic acid | cytosol | 1.2.1.3, 1.1.1.70 | NC_019729_1_3263747_3262245 or NC_019729_1_6496397_6495135 or NC_019729_1_976207_977715 | -
3-Methoxy-4-hydroxyphenylglycolaldehyde:NAD+ oxidoreductase | H2O + NAD + 3-Methoxy-4-hydroxyphenylglycolaldehyde <=> 2 H+ + NADH + Vanillylmandelic acid | cytosol | 1.2.1.3, 1.1.1.70 | NC_019729_1_3263747_3262245 or NC_019729_1_6496397_6495135 or NC_019729_1_976207_977715 | -
5-Hydroxyindoleacetaldehyde:NAD+ oxidoreductase | H2O + NAD + 5-Hydroxyindoleacetaldehyde <=> 2 H+ + NADH + 5-Hydroxyindoleacetate | cytosol | 1.2.1.3, 1.1.1.70 | NC_019729_1_3263747_3262245 or NC_019729_1_6496397_6495135 or NC_019729_1_976207_977715 | -
N4-Acetylaminobutanal:NAD+ oxidoreductase | H2O + NAD + N4-Acetylaminobutanal <=> 2 H+ + NADH + 4-Acetamidobutanoate | cytosol | 1.2.1.3, 1.1.1.70 | NC_019729_1_3263747_3262245 or NC_019729_1_6496397_6495135 or NC_019729_1_976207_977715 | -
Chloroacetaldehyde:NAD+ oxidoreductase | H2O + NAD + 2-Chloroethanal <=> 2 H+ + NADH + Chloroacetic acid | cytosol | 1.2.1.3, 1.1.1.70 | NC_019729_1_3263747_3262245 or NC_019729_1_6496397_6495135 or NC_019729_1_976207_977715 | -
Aldehyde:NAD+ oxidoreductase | H2O + NAD + Perillaldehyde <=> 2 H+ + NADH + Perillic acid | cytosol | 1.2.1.3, 1.1.1.70 | NC_019729_1_3263747_3262245 or NC_019729_1_6496397_6495135 or NC_019729_1_976207_977715 | -
FACOAL140(ISO) | ATP + CoA + fa1 => PPi + AMP + fa1coa | cytosol | 6.2.1.3 | - | -
FACOAL150(anteiso) | ATP + CoA + fa4 => PPi + AMP + fa4coa | cytosol | 6.2.1.3 | - | -
FACOAL150(ISO) | ATP + CoA + fa3 => PPi + AMP + fa3coa | cytosol | 6.2.1.3 | - | -
FACOAL160(ISO) | ATP + CoA + fa6 => PPi + AMP + fa6coa | cytosol | 6.2.1.3 | - | -
FACOAL170(anteiso) | ATP + CoA + fa12 => PPi + AMP + fa12coa | cytosol | 6.2.1.3 | - | -
FACOAL170(ISO) | ATP + CoA + fa11 => PPi + AMP + fa11coa | cytosol | 6.2.1.3 | - | -
acyl-coenzyme A ligase | ATP + CoA + Myristic acid => PPi + H+ + AMP + Myristoyl-CoA | cytosol | 6.2.1.3 | - | -
fatty-acid-CoA ligase (decanoate transport via vectoral Co-A coupling) | ATP [cytosol] + CoA [cytosol] + H+ [extracellular space] + Decanoate [extracellular space] => PPi [cytosol] + 2 H+ [cytosol] + AMP [cytosol] + Decanoyl-CoA [cytosol] | several | 6.2.1.3 | - | -
fatty-acid-CoA ligase (dodecanoate transport via vectoral Co-A coupling) | ATP [cytosol] + CoA [cytosol] + H+ [extracellular space] + ddca [extracellular space] => PPi [cytosol] + 2 H+ [cytosol] + AMP [cytosol] + Lauroyl-CoA [cytosol] | several | 6.2.1.3 | - | -
fatty-acid-CoA ligase (tetradecanoate transport via vectoral Co-A coupling) | ATP [cytosol] + CoA [cytosol] + H+ [extracellular space] + Myristic acid [extracellular space] => PPi [cytosol] + 2 H+ [cytosol] + AMP [cytosol] + Myristoyl-CoA [cytosol] | several | 6.2.1.3 | - | -
fatty-acid-CoA ligase (tetradecenoate transport via vectoral Co-A coupling) | ATP [cytosol] + CoA [cytosol] + H+ [extracellular space] + tetradecenoate [extracellular space] => PPi [cytosol] + H+ [cytosol] + AMP [cytosol] + Tetradecenoyl-CoA [cytosol] | several | 6.2.1.3 | - | -
fatty-acid-CoA ligase (hexadecanoate transport via vectoral Co-A coupling) | ATP [cytosol] + CoA [cytosol] + H+ [extracellular space] + Palmitate [extracellular space] => PPi [cytosol] + 2 H+ [cytosol] + AMP [cytosol] + Palmitoyl-CoA [cytosol] | several | 6.2.1.3 | - | -
fatty-acid-CoA ligase (hexadecenoate transport via vectoral Co-A coupling) | ATP [cytosol] + CoA [cytosol] + H+ [extracellular space] + hexadecenoate [extracellular space] => PPi [cytosol] + H+ [cytosol] + AMP [cytosol] + Hexadecenoyl-CoA [cytosol] | several | 6.2.1.3 | - | -
fatty-acid-CoA ligase (octadecanoate transport via vectoral Co-A coupling) | ATP [cytosol] + CoA [cytosol] + H+ [extracellular space] + ocdca [extracellular space] => PPi [cytosol] + 2 H+ [cytosol] + AMP [cytosol] + strcoa [cytosol] | several | 6.2.1.3 | - | -
fatty-acid-CoA ligase (octadecenoate transport via vectoral Co-A coupling) | ATP [cytosol] + CoA [cytosol] + H+ [extracellular space] + octadecenoate [extracellular space] => PPi [cytosol] + H+ [cytosol] + AMP [cytosol] + Octadecenoyl-CoA [cytosol] | several | 6.2.1.3 | - | -
fatty-acid-CoA ligase (hexanoate transport via vectoral Co-A coupling) | ATP [cytosol] + CoA [cytosol] + H+ [extracellular space] + Hexanoate [extracellular space] => PPi [cytosol] + 2 H+ [cytosol] + AMP [cytosol] + Hexanoyl-CoA [cytosol] | several | 6.2.1.3 | - | -
fatty-acid-CoA ligase (octanoate transport via vectoral Co-A coupling) | ATP [cytosol] + CoA [cytosol] + H+ [extracellular space] + octanoate [extracellular space] => PPi [cytosol] + 2 H+ [cytosol] + AMP [cytosol] + Octanoyl-CoA [cytosol] | several | 6.2.1.3 | - | -
fatty-acid--CoA ligase (octadecynoate) | ATP + CoA + octadecynoate => PPi + AMP + Octadecynoyl-CoA | cytosol | 6.2.1.3 | - | -
acyl-coenzyme A ligase | ATP + CoA + ocdca => PPi + H+ + AMP + strcoa | cytosol | 6.2.1.3 | - | -
acyl-coenzyme A ligase | ATP + CoA + ddca => PPi + H+ + AMP + Lauroyl-CoA | cytosol | 6.2.1.3 | - | -
fatty-acid--CoA ligase (decanoate), peroxisomal | ATP + CoA + Decanoate => PPi + H+ + AMP + Decanoyl-CoA | cytosol | 6.2.1.3 | - | -
1-octanal dehydrogenase (NAD+) | H2O + NAD + octanal <=> 2 H+ + NADH + octanoate | cytosol | 1.2.1.3, 1.1.1.70 | NC_019729_1_3263747_3262245 or NC_019729_1_6496397_6495135 or NC_019729_1_976207_977715 | -
octanoyl-CoA ligase | ATP + CoA + octanoate => PPi + H+ + AMP + Octanoyl-CoA | cytosol | 6.2.1.3 | - | -
fatty aldehyde dehydrogenase | H2O + NAD + 1-Octanal <=> 2 H+ + NADH + octanoate | cytosol | 1.2.1.3, 1.1.1.70 | NC_019729_1_3263747_3262245 or NC_019729_1_6496397_6495135 or NC_019729_1_976207_977715 | -
fatty-acid--CoA ligase (Iso-C16:1) | ATP + CoA + Fatty acid (Iso-C16:1) <=> PPi + H+ + AMP + Iso-C16:1 CoA | cytosol | 6.2.1.3 | - | -
fatty-acid--CoA ligase (anteiso-C17:1) | ATP + CoA + Fatty acid (Anteiso-C17:1) <=> PPi + H+ + AMP + Anteiso-C17:1 CoA | cytosol | 6.2.1.3 | - | -
fatty-acid--CoA ligase (Iso-C17:1) | ATP + CoA + Fatty acid (Iso-C17:1) <=> PPi + H+ + AMP + Iso-C17:1 CoA | cytosol | 6.2.1.3 | - | -
fatty-acid--CoA ligase (Iso-C14:0) | ATP + CoA + fa1 => PPi + AMP + Iso-C14:0 CoA | cytosol | 6.2.1.3 | - | -
fatty-acid--CoA ligase (anteiso-C15:0) | ATP + CoA + fa4 => PPi + AMP + Anteiso-C15:0 CoA | cytosol | 6.2.1.3 | - | -
fatty-acid--CoA ligase (Iso-C15:0) | ATP + CoA + fa3 => PPi + AMP + Iso-C15:0 CoA | cytosol | 6.2.1.3 | - | -
fatty-acid--CoA ligase (Iso-C16:0) | ATP + CoA + fa6 => PPi + AMP + Iso-C16:0 CoA | cytosol | 6.2.1.3 | - | -
fatty-acid--CoA ligase (Iso-C17:0) | ATP + CoA + fa11 => PPi + AMP + Iso-C17:0 CoA | cytosol | 6.2.1.3 | - | -
acyl coa transferase (c18:1(c9)) | ATP + CoA + Oleate => PPi + H+ + AMP + cis-octadec-9-enoyl-coa | cytosol | 6.2.1.3 | - | -
3-Butyn-1-al:NAD+ oxidoreductase | H2O + NAD + 3-Butyn-1-al <=> 2 H+ + NADH + 3-Butynoate | cytosol | 1.2.1.3, 1.1.1.70 | NC_019729_1_3263747_3262245 or NC_019729_1_6496397_6495135 or NC_019729_1_976207_977715 | -

Genes: NC_019729_1_3263747_3262245, NC_019729_1_6496397_6495135, NC_019729_1_976207_977715, NC_019729_1_3263756_3262269

Subsystem: ceramide degradation by alpha-oxidation